Alternate Carbon Metabolism in Paucilactobacillus hokkaidonensis JCM 18461
Subsystem of KBase model GCF_000829395.1, a genome-scale metabolic model of Paucilactobacillus hokkaidonensis JCM 18461. It holds 7 reactions and 9 genes.
The model file names no subsystems; reactions are grouped by the subsystem or pathway that their identifiers have in BiGG, VMH, KEGG or MetaCyc, so a group may be only a fragment of its pathway.

1. Lactose galactohydrolase (rxn00816_c0), EC 3.2.1.108, 3.2.1.23
   H2O + LACT <-> D-Glucose + Galactose  (cytosol)
   Genes: LOOC260_RS01590 or LOOC260_RS01585

2. Maltodextrin glucosidase (maltopentaose) (rxn08934_c0)
   H2O + Maltopentaose <-> D-Glucose + Maltotetraose  (cytosol)
   Genes: LOOC260_RS09330

3. Maltodextrin glucosidase (maltohexaose) (rxn08935_c0)
   H2O + Maltohexaose <-> D-Glucose + Maltopentaose  (cytosol)
   Genes: LOOC260_RS09330

4. Maltodextrin glucosidase (maltotetraose) (rxn08933_c0)
   H2O + Maltotetraose <-> D-Glucose + Amylotriose  (cytosol)
   Genes: LOOC260_RS09330

5. Maltodextrin glucosidase (maltoheptaose) (rxn08936_c0)
   H2O + Maltoheptaose <-> D-Glucose + Maltohexaose  (cytosol)
   Genes: LOOC260_RS09330

6. Acetyl-CoA:maltose O-acetyltransferase (rxn01133_c0), EC 2.3.1.79
   Acetyl-CoA + Maltose -> CoA + Acetyl-maltose  (cytosol)
   Genes: LOOC260_RS10565 and LOOC260_RS02545 and LOOC260_RS08740 and LOOC260_RS09905

7. Arbutin 6-phosphate glucohydrolase (rxn08025_c0), EC 3.2.1.86
   H2O + Arbutin-6P <-> D-glucose-6-phosphate + Quinol  (cytosol)
   Genes: LOOC260_RS09295 and LOOC260_RS11505